One subsystem of EMBL GEMs Photobacterium leiognathi ATCC 25521, a genome-scale metabolic model of Photobacterium leiognathi ATCC 25521: 180 reactions and 96 genes (part 1 of 2).
The model file names no subsystems; reactions are grouped by the subsystem or pathway that their identifiers have in BiGG, VMH, KEGG or MetaCyc, so a group may be only a fragment of its pathway.

reaction | equation | compartment | EC | gene rule | PMID
1,2 diacylglycerol transport via flipping (periplasm to cytoplasm, n-C18:1) | 1,2-Diacyl-sn-glycerol (dioctadec-11-enoyl, n-C18:1) [periplasm] -> 1,2-Diacyl-sn-glycerol (dioctadec-11-enoyl, n-C18:1) [cytosol] | several | - | - | -
(S)-Propane-1,2-diol facilitated transport (periplasm) | (S)-Propane-1,2-diol [periplasm] <-> (S)-Propane-1,2-diol [cytosol] | several | - | WP_008987438.1 | -
2-Acyl-sn-glycero-3-phosphatidate (n-C12:0) transporter via facilitated diffusion (periplasm) | 2-dodecanoyl-sn-glycerol 3-phosphate [periplasm] -> 2-dodecanoyl-sn-glycerol 3-phosphate [cytosol] | several | - | - | -
2-Acyl-sn-glycero-3-phosphatidate (n-C14:0) transporter via facilitated diffusion (periplasm) | 2-tetradecanoyl-sn-glycerol 3-phosphate [periplasm] -> 2-tetradecanoyl-sn-glycerol 3-phosphate [cytosol] | several | - | - | -
2-Acyl-sn-glycero-3-phosphatidate (n-C14:1) transporter via facilitated diffusion (periplasm) | 2-tetradec-7-enoyl-sn-glycerol 3-phosphate [periplasm] -> 2-tetradec-7-enoyl-sn-glycerol 3-phosphate [cytosol] | several | - | - | -
2-Acyl-sn-glycero-3-phosphatidate (n-C16:0) transporter via facilitated diffusion (periplasm) | 2-hexadecanoyl-sn-glycerol 3-phosphate [periplasm] -> 2-hexadecanoyl-sn-glycerol 3-phosphate [cytosol] | several | - | - | -
2-Acyl-sn-glycero-3-phosphatidate (n-C16:1) transporter via facilitated diffusion (periplasm) | 2-hexadec-9-enoyl-sn-glycerol 3-phosphate [periplasm] -> 2-hexadec-9-enoyl-sn-glycerol 3-phosphate [cytosol] | several | - | - | -
2-Acyl-sn-glycero-3-phosphatidate (n-C18:0) transporter via facilitated diffusion (periplasm) | 2-octadecanoyl-sn-glycerol 3-phosphate [periplasm] -> 2-octadecanoyl-sn-glycerol 3-phosphate [cytosol] | several | - | - | -
2-Acyl-sn-glycero-3-phosphatidate (n-C18:1) transporter via facilitated diffusion (periplasm) | 2-octadec-11-enoyl-sn-glycerol 3-phosphate [periplasm] -> 2-octadec-11-enoyl-sn-glycerol 3-phosphate [cytosol] | several | - | - | -
2-Acyl-sn-glycero-3-phosphoethanolamine (n-C12:0) transporter via facilitated diffusion (periplasm) | 2-Acyl-sn-glycero-3-phosphoethanolamine (n-C12:0) [periplasm] -> 2-Acyl-sn-glycero-3-phosphoethanolamine (n-C12:0) [cytosol] | several | - | - | -
2-Acyl-sn-glycero-3-phosphoethanolamine (n-C14:0) transporter via facilitated diffusion (periplasm) | 2-Acyl-sn-glycero-3-phosphoethanolamine (n-C14:0) [periplasm] -> 2-Acyl-sn-glycero-3-phosphoethanolamine (n-C14:0) [cytosol] | several | - | - | -
2-Acyl-sn-glycero-3-phosphoethanolamine (n-C14:1) transporter via facilitated diffusion (periplasm) | 2-Acyl-sn-glycero-3-phosphoethanolamine (n-C14:1) [periplasm] -> 2-Acyl-sn-glycero-3-phosphoethanolamine (n-C14:1) [cytosol] | several | - | - | -
2-Acyl-sn-glycero-3-phosphoethanolamine (n-C16:0) transporter via facilitated diffusion (periplasm) | 2-Acyl-sn-glycero-3-phosphoethanolamine (n-C16:0) [periplasm] -> 2-Acyl-sn-glycero-3-phosphoethanolamine (n-C16:0) [cytosol] | several | - | - | -
2-Acyl-sn-glycero-3-phosphoethanolamine (n-C16:1) transporter via facilitated diffusion (periplasm) | 2-Acyl-sn-glycero-3-phosphoethanolamine (n-C16:1) [periplasm] -> 2-Acyl-sn-glycero-3-phosphoethanolamine (n-C16:1) [cytosol] | several | - | - | -
2-Acyl-sn-glycero-3-phosphoethanolamine (n-C18:0) transporter via facilitated diffusion (periplasm) | 2-Acyl-sn-glycero-3-phosphoethanolamine (n-C18:0) [periplasm] -> 2-Acyl-sn-glycero-3-phosphoethanolamine (n-C18:0) [cytosol] | several | - | - | -
2-Acyl-sn-glycero-3-phosphoethanolamine (n-C18:1) transporter via facilitated diffusion (periplasm) | 2-Acyl-sn-glycero-3-phosphoethanolamine (n-C18:1) [periplasm] -> 2-Acyl-sn-glycero-3-phosphoethanolamine (n-C18:1) [cytosol] | several | - | - | -
2-Acyl-sn-glycero-3-phosphoglycerol (n-C12:0) transporter via facilitated diffusion (periplasm) | 2-Acyl-sn-glycero-3-phosphoglycerol (n-C12:0) [periplasm] -> 2-Acyl-sn-glycero-3-phosphoglycerol (n-C12:0) [cytosol] | several | - | - | -
2-Acyl-sn-glycero-3-phosphoglycerol (n-C14:0) transporter via facilitated diffusion (periplasm) | 2-Acyl-sn-glycero-3-phosphoglycerol (n-C14:0) [periplasm] -> 2-Acyl-sn-glycero-3-phosphoglycerol (n-C14:0) [cytosol] | several | - | - | -
2-Acyl-sn-glycero-3-phosphoglycerol (n-C14:1) transporter via facilitated diffusion (periplasm) | 2-Acyl-sn-glycero-3-phosphoglycerol (n-C14:1) [periplasm] -> 2-Acyl-sn-glycero-3-phosphoglycerol (n-C14:1) [cytosol] | several | - | - | -
2-Acyl-sn-glycero-3-phosphoglycerol (n-C16:0) transporter via facilitated diffusion (periplasm) | 2-Acyl-sn-glycero-3-phosphoglycerol (n-C16:0) [periplasm] -> 2-Acyl-sn-glycero-3-phosphoglycerol (n-C16:0) [cytosol] | several | - | - | -
2-Acyl-sn-glycero-3-phosphoglycerol (n-C16:1) transporter via facilitated diffusion (periplasm) | 2-Acyl-sn-glycero-3-phosphoglycerol (n-C16:1) [periplasm] -> 2-Acyl-sn-glycero-3-phosphoglycerol (n-C16:1) [cytosol] | several | - | - | -
2-Acyl-sn-glycero-3-phosphoglycerol (n-C18:0) transporter via facilitated diffusion (periplasm) | 2-Acyl-sn-glycero-3-phosphoglycerol (n-C18:0) [periplasm] -> 2-Acyl-sn-glycero-3-phosphoglycerol (n-C18:0) [cytosol] | several | - | - | -
2-Acyl-sn-glycero-3-phosphoglycerol (n-C18:1) transporter via facilitated diffusion (periplasm) | 2-Acyl-sn-glycero-3-phosphoglycerol (n-C18:1) [periplasm] -> 2-Acyl-sn-glycero-3-phosphoglycerol (n-C18:1) [cytosol] | several | - | - | -
2DHGLCNkt tpp | H+ [periplasm] + 2-Dehydro-D-gluconate [periplasm] -> H+ [cytosol] + 2-Dehydro-D-gluconate [cytosol] | several | - | - | -
3-hydroxypropionate transport via proton symport (periplasm) | 3-Hydroxypropanoate [cytosol] + H+ [cytosol] -> 3-Hydroxypropanoate [periplasm] + H+ [periplasm] | several | - | - | -
4 hydroxyphenylacetate transport in via proton symport periplasm | H+ [periplasm] + 4-Hydroxyphenylacetate [periplasm] -> H+ [cytosol] + 4-Hydroxyphenylacetate [cytosol] | several | - | WP_008989440.1 | -
Acetoacetate transport via proton symport  (periplasm) | Acetoacetate [periplasm] + H+ [periplasm] <-> Acetoacetate [cytosol] + H+ [cytosol] | several | - | - | -
Acetaldehyde reversible transport (periplasm) | Acetaldehyde [periplasm] <-> Acetaldehyde [cytosol] | several | - | none (spontaneous) | -
N-Acetyl-D-glucosamine transport via PEP:Pyr PTS  (periplasm) | Phosphoenolpyruvate [cytosol] + N-Acetyl-D-glucosamine [periplasm] -> N-Acetyl-D-glucosamine 6-phosphate [cytosol] + Pyruvate [cytosol] | several | - | (WP_008986407.1 and WP_008986529.1) or (WP_008986406.1 and WP_008986407.1 and WP_008987001.1) | -
N-acetylmuramate transport via PEP:Pyr PTS (periplasm) | Phosphoenolpyruvate [cytosol] + N-Acetylmuramate [periplasm] -> N-acetylmuramate 6-phosphate [cytosol] + Pyruvate [cytosol] | several | - | WP_008986405.1 and WP_008986406.1 and WP_008986407.1 and WP_045062349.1 | -
Adenine transport via proton symport (reversible) (periplasm) | Adenine [periplasm] + H+ [periplasm] <-> Adenine [cytosol] + H+ [cytosol] | several | - | WP_008986381.1 | -
Adenosine transport in via proton symport (periplasm) | Adenosine [periplasm] + H+ [periplasm] <-> Adenosine [cytosol] + H+ [cytosol] | several | - | WP_045065180.1 | -
L-alanine transport in via sodium symport (periplasm) | L-Alanine [periplasm] + Sodium [periplasm] -> L-Alanine [cytosol] + Sodium [cytosol] | several | - | WP_045063999.1 | -
Allantoin transport in via proton symport (periplasm) | Allantoin [periplasm] + H+ [periplasm] <-> Allantoin [cytosol] + H+ [cytosol] | several | - | - | -
Arsenite transporter via sodium antiport (periplasm) | Arsenite [cytosol] + Sodium [periplasm] -> Sodium [cytosol] + Arsenite [periplasm] | several | - | WP_045063789.1 | -
L-aspartate transport via ABC system (periplasm) | ATP [cytosol] + H2O [cytosol] + L-Aspartate [periplasm] -> ADP [cytosol] + L-Aspartate [cytosol] + H+ [cytosol] + Phosphate [cytosol] | several | 3.6.3.21 | WP_023931899.1 and WP_045063080.1 and WP_045063081.1 and WP_045063143.1 | -
L-asparate transport via proton symport (3 H) (periplasm) | L-Aspartate [periplasm] + 3 H+ [periplasm] -> L-Aspartate [cytosol] + 3 H+ [cytosol] | several | - | WP_008986064.1 or WP_045062376.1 or WP_045066258.1 | -
L-aspartate transport in via proton symport (periplasm) | L-Aspartate [periplasm] + H+ [periplasm] -> L-Aspartate [cytosol] + H+ [cytosol] | several | - | WP_080892184.1 | -
Cadmium (Cd+2) transport out via proton antiport (periplasm) | Cadmium [cytosol] + H+ [periplasm] + Potassium [periplasm] -> H+ [cytosol] + Potassium [cytosol] + Cadmium [periplasm] | several | - | WP_045063017.1 and WP_045063650.1 and WP_045064788.1 and WP_045065170.1 | -
L-Cysteinylglycine (Cys-Gly) transport via ABC system (periplasm) | ATP [cytosol] + H2O [cytosol] + Cys-Gly [periplasm] -> ADP [cytosol] + Cys-Gly [cytosol] + H+ [cytosol] + Phosphate [cytosol] | several | - | - | -
Choline transport via proton symport (periplasm) | Choline [periplasm] + H+ [periplasm] -> Choline [cytosol] + H+ [cytosol] | several | - | WP_045062531.1 or WP_045064749.1 | -
Chitobiose transport via PEP:Pyr PTS (periplasm) | Phosphoenolpyruvate [cytosol] + N,N'-diacetylchitobiose [periplasm] -> Diacetylchitobiose-6-phosphate [cytosol] + Pyruvate [cytosol] | several | - | WP_008986406.1 | -
CO2 transporter via diffusion (periplasm) | CO2 [periplasm] <-> CO2 [cytosol] | several | - | none (spontaneous) | -
Cobalt transport out via proton antiporter (periplasm) | Co2+ [cytosol] + H+ [periplasm] + Potassium [periplasm] -> H+ [cytosol] + Potassium [cytosol] + Co2+ [periplasm] | several | - | WP_045063017.1 and WP_045063650.1 and WP_045064788.1 and WP_045065170.1 | -
L-cysteine export via ABC system (cytoplasm to periplasm) | ATP [cytosol] + L-Cysteine [cytosol] + H2O [cytosol] -> ADP [cytosol] + H+ [cytosol] + Phosphate [cytosol] + L-Cysteine [periplasm] | several | 3.6.3.21 | WP_023931681.1 and WP_045062758.1 | -
Cytidine transport in via proton symport (periplasm) | Cytidine [periplasm] + H+ [periplasm] <-> Cytidine [cytosol] + H+ [cytosol] | several | - | WP_045065180.1 | -
Deoxyadenosine transport in via proton symport (periplasm) | Deoxyadenosine [periplasm] + H+ [periplasm] -> Deoxyadenosine [cytosol] + H+ [cytosol] | several | - | WP_045065180.1 | -
Deoxycytidine transport in via proton symport (periplasm) | Deoxycytidine [periplasm] + H+ [periplasm] -> Deoxycytidine [cytosol] + H+ [cytosol] | several | - | WP_045065180.1 | -
2-dehydro-3-deoxy-D-gluconate transport via proton symport, reversible (periplasm) | 2-Dehydro-3-deoxy-D-gluconate [periplasm] + H+ [periplasm] <-> 2-Dehydro-3-deoxy-D-gluconate [cytosol] + H+ [cytosol] | several | - | - | -
Dihydroxyacetone transport via facilitated diffusion (periplasm) | Dihydroxyacetone [periplasm] <-> Dihydroxyacetone [cytosol] | several | - | - | -
D-lactate transport via proton symport (periplasm) | H+ [periplasm] + D-Lactate [periplasm] <-> H+ [cytosol] + D-Lactate [cytosol] | several | - | WP_045063379.1 | -
Deoxy D ribose transport via proton symport periplasm | H+ [periplasm] + Deoxyribose [periplasm] <-> H+ [cytosol] + Deoxyribose [cytosol] | several | - | WP_023934803.1 | -
Deoxyuridine transport in via proton symport (periplasm) | Deoxyuridine [periplasm] + H+ [periplasm] -> Deoxyuridine [cytosol] + H+ [cytosol] | several | - | WP_045065180.1 | -
Ethanol reversible transport via diffusion (periplasm) | Ethanol [periplasm] <-> Ethanol [cytosol] | several | - | none (spontaneous) | -
Fructose-6-phosphate transport via phosphate antiport (periplasm) | 2 Phosphate [cytosol] + D-Fructose 6-phosphate [periplasm] -> D-Fructose 6-phosphate [cytosol] + 2 Phosphate [periplasm] | several | - | WP_045063052.1 | -
Formaldehyde transport via diffusion (periplasm) | Formaldehyde [periplasm] <-> Formaldehyde [cytosol] | several | - | none (spontaneous) | -
Iron (III) transport via ABC system (GTP) (periplasm) | GTP [cytosol] + H2O [cytosol] + Fe3+ [periplasm] -> Fe3+ [cytosol] + GDP [cytosol] + H+ [cytosol] + Phosphate [cytosol] | several | - | WP_045065600.1 | -
Enterochelin transport2 via ABC system periplasm | ATP [cytosol] + Enterochelin [cytosol] + H2O [cytosol] -> ADP [cytosol] + H+ [cytosol] + Phosphate [cytosol] + Enterochelin [periplasm] | several | - | WP_045063760.1 | -
D-fructose transport via PEP:Pyr PTS (periplasm) | Phosphoenolpyruvate [cytosol] + D-Fructose [periplasm] -> D-Fructose 1-phosphate [cytosol] + Pyruvate [cytosol] | several | - | (WP_008986407.1 and WP_045065227.1 and WP_045065229.1) or (WP_008986406.1 and WP_008986407.1 and WP_045065227.1 and WP_045065229.1) | -
Fumarate transport via proton symport (3 H) (periplasm) | Fumarate [periplasm] + 3 H+ [periplasm] -> Fumarate [cytosol] + 3 H+ [cytosol] | several | - | WP_008986064.1 or WP_045062376.1 or WP_045065824.1 or WP_045066258.1 | -
Succinate:fumarate antiporter (periplasm) | Succinate [cytosol] + Fumarate [periplasm] <-> Fumarate [cytosol] + Succinate [periplasm] | several | - | WP_008986064.1 or WP_045062376.1 or WP_045065824.1 or WP_045066258.1 | -
Succintate transport via proton symport (3 H) (periplasm) | 3 H+ [periplasm] + Succinate [periplasm] -> 3 H+ [cytosol] + Succinate [cytosol] | several | - | WP_008986064.1 or WP_045062376.1 or WP_045066258.1 | -
Sn-glycerol-3-phosphocholine transport via ABC system (periplasm) | ATP [cytosol] + H2O [cytosol] + Sn-Glycero-3-phosphocholine [periplasm] -> ADP [cytosol] + Sn-Glycero-3-phosphocholine [cytosol] + H+ [cytosol] + Phosphate [cytosol] | several | - | - | -
Sn-glycerol-3-phosphoethanolamine transport via ABC system (periplasm) | ATP [cytosol] + H2O [cytosol] + Sn-Glycero-3-phospho-1-inositol [periplasm] -> ADP [cytosol] + Sn-Glycero-3-phospho-1-inositol [cytosol] + H+ [cytosol] + Phosphate [cytosol] | several | - | - | -
Sn-glycerol-3-phosphoserine transport via ABC system (periplasm) | ATP [cytosol] + H2O [cytosol] + Glycerophosphoserine [periplasm] -> ADP [cytosol] + Glycerophosphoserine [cytosol] + H+ [cytosol] + Phosphate [cytosol] | several | - | - | -
Glucose-6-phosphate transport via phosphate antiport (periplasm) | 2 Phosphate [cytosol] + D-Glucose 6-phosphate [periplasm] -> D-Glucose 6-phosphate [cytosol] + 2 Phosphate [periplasm] | several | - | WP_045063052.1 | -
Galactitol transport via PEP:Pyr PTS (periplasm) | Phosphoenolpyruvate [cytosol] + Galactitol [periplasm] -> Galactitol 1-phosphate [cytosol] + Pyruvate [cytosol] | several | - | - | -
D-Glucosamine 6-phosphate transport via phosphate antiport (periplasm) | 2 Phosphate [cytosol] + D-Glucosamine 6-phosphate [periplasm] -> D-Glucosamine 6-phosphate [cytosol] + 2 Phosphate [periplasm] | several | - | WP_045063052.1 | -
D-gluconate transport via proton symport, reversible (periplasm) | D-Gluconate [periplasm] + H+ [periplasm] <-> D-Gluconate [cytosol] + H+ [cytosol] | several | - | WP_045064541.1 | -
D-glucose transport via PEP:Pyr PTS (periplasm) | Phosphoenolpyruvate [cytosol] + D-Glucose [periplasm] -> D-Glucose 6-phosphate [cytosol] + Pyruvate [cytosol] | several | - | (WP_008986405.1 and WP_008986407.1) or (WP_008986405.1 and WP_008986406.1 and WP_008986407.1 and WP_023932129.1) | -
L-glutamine transport via ABC system (periplasm) | ATP [cytosol] + H2O [cytosol] + L-Glutamine [periplasm] -> ADP [cytosol] + L-Glutamine [cytosol] + H+ [cytosol] + Phosphate [cytosol] | several | 3.6.3.21 | WP_008987941.1 and WP_045063743.1 and WP_052679852.1 | -
L-glutamate transport via ABC system (periplasm) | ATP [cytosol] + H2O [cytosol] + L-Glutamate [periplasm] -> ADP [cytosol] + L-Glutamate [cytosol] + H+ [cytosol] + Phosphate [cytosol] | several | 3.6.3.21 | WP_023931899.1 and WP_045063080.1 and WP_045063081.1 and WP_045063143.1 | -
4-aminobutyrate/glutamate antiport (periplasm) | 4-Aminobutanoate [cytosol] + L-Glutamate [periplasm] <-> L-Glutamate [cytosol] + 4-Aminobutanoate [periplasm] | several | - | WP_080892264.1 | -
L-glutamate transport via proton symport, reversible (periplasm) | L-Glutamate [periplasm] + H+ [periplasm] <-> L-Glutamate [cytosol] + H+ [cytosol] | several | - | WP_080892184.1 | -
Na+/glutamate symport (periplasm) | L-Glutamate [periplasm] + Sodium [periplasm] -> L-Glutamate [cytosol] + Sodium [cytosol] | several | - | WP_023931904.1 | -
Glyceraldehyde facilitated diffusion (periplasm) | D-Glyceraldehyde [periplasm] <-> D-Glyceraldehyde [cytosol] | several | - | WP_008987438.1 | -
Glycine betaine transport via ABC system (periplasm) | ATP [cytosol] + H2O [cytosol] + Glycine betaine [periplasm] -> ADP [cytosol] + Glycine betaine [cytosol] + H+ [cytosol] + Phosphate [cytosol] | several | - | WP_006645055.1 and WP_006645056.1 and WP_045065731.1 | -
Sn-Glycerol 2-phosphate transport via ABC system (periplasm) | ATP [cytosol] + H2O [cytosol] + Glycerol 2-phosphate [periplasm] -> ADP [cytosol] + Glycerol 2-phosphate [cytosol] + H+ [cytosol] + Phosphate [cytosol] | several | - | - | -
Glycerol-3-phosphate : phosphate antiporter (periplasm) | Phosphate [cytosol] + Glycerol 3-phosphate [periplasm] -> Glycerol 3-phosphate [cytosol] + Phosphate [periplasm] | several | - | WP_023934806.1 | -
Glycolate transport via proton symport, reversible (periplasm) | Glycolate [periplasm] + H+ [periplasm] <-> Glycolate [cytosol] + H+ [cytosol] | several | - | WP_045063379.1 | -
Glycerol transport via channel (periplasm) | Glycerol [cytosol] <-> Glycerol [periplasm] | several | - | WP_008987438.1 (can also be spontaneous) | -
Glycine transport in via sodium symport (periplasm) | Glycine [periplasm] + Sodium [periplasm] -> Glycine [cytosol] + Sodium [cytosol] | several | - | WP_045063999.1 | -
Glutathione export via ABC system (cytoplasm to periplasm) | ATP [cytosol] + Reduced glutathione [cytosol] + H2O [cytosol] -> ADP [cytosol] + H+ [cytosol] + Phosphate [cytosol] + Reduced glutathione [periplasm] | several | - | WP_023931681.1 and WP_045062758.1 | -
H2O transport via diffusion (periplasm) | H2O [periplasm] <-> H2O [cytosol] | several | - | WP_043128639.1 (can also be spontaneous) | -
H2s transport (periplasm) | Hydrogen sulfide [cytosol] -> Hydrogen sulfide [periplasm] | several | - | none (spontaneous) | -
L-histidine transport via ABC system (periplasm) | ATP [cytosol] + H2O [cytosol] + L-Histidine [periplasm] -> ADP [cytosol] + H+ [cytosol] + L-Histidine [cytosol] + Phosphate [cytosol] | several | 3.6.3.21 | WP_023931899.1 and WP_045063080.1 and WP_045063081.1 and WP_045063143.1 | -
L-homoserineserine efflux via proton symport | L-Homoserine [cytosol] + H+ [periplasm] -> H+ [cytosol] + L-Homoserine [periplasm] | several | - | WP_045066317.1 | -
L-isoleucine transport via ABC system (periplasm) | ATP [cytosol] + H2O [cytosol] + L-Isoleucine [periplasm] -> ADP [cytosol] + H+ [cytosol] + L-Isoleucine [cytosol] + Phosphate [cytosol] | several | - | WP_023931899.1 and WP_045063080.1 and WP_045063081.1 and WP_045063143.1 | -
L-isoleucine reversible transport via proton symport (periplasm) | H+ [periplasm] + L-Isoleucine [periplasm] <-> H+ [cytosol] + L-Isoleucine [cytosol] | several | - | WP_045064002.1 | -
KDO(2)-lipid IV A transport via ABC system (periplasm) | ATP [cytosol] + H2O [cytosol] + KDO(2)-lipid IV(A) [cytosol] -> ADP [cytosol] + H+ [cytosol] + Phosphate [cytosol] + KDO(2)-lipid IV(A) [periplasm] | several | - | WP_008986782.1 or WP_045065242.1 | -
L-alanyl-D-glutamate transport in via proton symport (periplasm) | L-alanine-D-glutamate [periplasm] + H+ [periplasm] -> L-alanine-D-glutamate [cytosol] + H+ [cytosol] | several | - | WP_008988997.1 or WP_023935077.1 | -
L-alanyl-L-glutamate transport in via proton symport (periplasm) | L-alanine-L-glutamate [periplasm] + H+ [periplasm] -> L-alanine-L-glutamate [cytosol] + H+ [cytosol] | several | - | WP_008988997.1 or WP_023935077.1 | -
Lactose transport via proton symport (periplasm) | H+ [periplasm] + Lactose [periplasm] <-> H+ [cytosol] + Lactose [cytosol] | several | - | - | -
L-leucine transport via ABC system (periplasm) | ATP [cytosol] + H2O [cytosol] + L-Leucine [periplasm] -> ADP [cytosol] + H+ [cytosol] + L-Leucine [cytosol] + Phosphate [cytosol] | several | - | WP_023931899.1 and WP_045063080.1 and WP_045063081.1 and WP_045063143.1 | -
L-leucine reversible transport via proton symport (periplasm) | H+ [periplasm] + L-Leucine [periplasm] <-> H+ [cytosol] + L-Leucine [cytosol] | several | - | WP_045064002.1 | -
Lipoate transport via proton symport (periplasm) | H+ [periplasm] + Lipoate [periplasm] -> H+ [cytosol] + Lipoate [cytosol] | several | - | - | -
L-lactate reversible transport via proton symport (periplasm) | H+ [periplasm] + L-Lactate [periplasm] <-> H+ [cytosol] + L-Lactate [cytosol] | several | - | WP_045063379.1 | -
Malate transport via proton symport (3 H) (periplasm) | 3 H+ [periplasm] + L-Malate [periplasm] -> 3 H+ [cytosol] + L-Malate [cytosol] | several | - | WP_008986064.1 or WP_045062376.1 or WP_045066258.1 | -

Subsystem: Transport, Inner Membrane